Cysteine and methionine metabolism in Parabacteroides merdae (metagenomic species pangenome msp_0027)
Subsystem of Gut microbiome atlas model msp_0027, a genome-scale metabolic model of Parabacteroides merdae (metagenomic species pangenome msp_0027). It holds 26 reactions.
The model file names no subsystems; reactions are grouped by the subsystem or pathway that their identifiers have in BiGG, VMH, KEGG or MetaCyc, so a group may be only a fragment of its pathway.

reaction | equation | compartment | EC | gene rule | PMID
rxn00423: serine O-acetyltransferase | Acetyl-CoA + L-Serine => CoA + O-Acetyl-L-serine | cytosol | 2.3.1.30 | - | -
rxn00649: O3-Acetyl-L-serine acetate-lyase (adding hydrogen sulfide) | H2S + O-Acetyl-L-serine => Acetate + H+ + L-Cysteine | cytosol | 2.5.1.47, 2.5.1.65, 4.2.99.8 | - | -
rxn02302: O-Acetyl-L-homoserine succinate-lyase (adding cysteine) | L-Cysteine + O-Acetyl-L-homoserine <=> Acetate + Cystathionine | cytosol | 2.5.1.49, 4.2.99.9 | - | -
rxn00566: L-Cysteine L-homocysteine-lyase (deaminating) | H2O + L-Cysteine => NH3 + Pyruvate + H2S | cytosol | 4.1.99.1, 4.4.1.1, 4.4.1.8 | - | -
rxn01735: L-Cystine Lysteine-lyase (deaminating) | H2O + L-Cystine <=> NH3 + Pyruvate + Thiocysteine | cytosol | 4.4.1.1, 4.4.1.8 | - | -
rxn00952: O-Acetyl-L-homoserine acetate-lyase (adding methanethiol) | H2S + O-Acetyl-L-homoserine => Acetate + H+ + Homocysteine | cytosol | 2.5.1.49, 4.2.99.8, 4.2.99.10 | - | -
rxn00141: S-Adenosyl-L-homocysteine hydrolase | Adenosine + Homocysteine => H2O + S-Adenosyl-homocysteine | cytosol | 3.3.1.1 | - | -
rxn00143: S-Adenosyl-L-homocysteine homocysteinylribohydrolase | H2O + S-Adenosyl-homocysteine <=> Adenine + S-Ribosylhomocysteine | cytosol | 3.2.2.9 | - | -
rxn00693: 5-Methyltetrahydrofolate:L-homocysteine S-methyltransferase | 5-Methyltetrahydrofolate + Homocysteine => L-Methionine + Tetrahydrofolate | cytosol | 2.1.1.13, 2.1.1.14 | - | -
rxn00126: ATP:L-methione S-adenosyltransferase | H2O + ATP + L-Methionine <=> Phosphate + PPi + S-Adenosyl-L-methionine | cytosol | 2.5.1.6 | - | -
rxn06799: S-Adenosyl-L-methionine:DNA (cytosine-5-)-methyltransferase | S-Adenosyl-L-methionine + DNA cytosine => S-Adenosyl-homocysteine + H+ + DNA 5-methylcytosine | cytosol | 2.1.1.37 | - | -
rxn00456: L-Methionine methanethiol-lyase (deaminating) | H2O + L-Methionine <=> NH3 + 2-Oxobutyrate + MTTL | cytosol | 4.4.1.11 | - | -
rxn05108: 2-keto-4-methylthiobutyrate transamination | L-Glutamate + 4-methylthio 2-oxobutyrate <=> 2-Oxoglutarate + L-Methionine | cytosol | 2.6.1.5, 2.6.1.57 | - | -
rxn00647: L-Cysteine:2-oxoglutarate aminotransferase | 2-Oxoglutarate + L-Cysteine <=> L-Glutamate + Mercaptopyruvate | cytosol | 2.6.1.3, 2.6.1.1 | - | -
rxn01757: L-Cysteate:2-oxoglutarate aminotransferase | 2-Oxoglutarate + L-Cysteate <=> L-Glutamate + 3-Sulfopyruvate | cytosol | 2.6.1.1 | - | -
rxn01906: 3-Sulfino-L-alanine:2-oxoglutarate aminotransferase | L-Glutamate + 3-Sulfinopyruvate => 2-Oxoglutarate + 3-Sulfinoalanine | cytosol | 2.6.1.1 | - | -
rxn00624: 3-Sulfino-L-alanine 4-carboxy-lyase | H+ + 3-Sulfinoalanine <=> L-Alanine + Sulfur dioxide | cytosol | 4.1.1.12 | - | -
rxn04934: (R)-2-hydroxyacid:NAD+ oxidoreductase | NADH + H+ + 3-Sulfopyruvate => NAD + (2R)-3-Sulfolactate | cytosol | 1.1.1.272 | - | -
rxn05957: O-Succinyl-L-homoserine succinate-lyase (adding cysteine) | H2S + O-Succinyl-L-homoserine => Succinate + H+ + Homocysteine | cytosol | 2.5.1.48, 4.2.99.9, 2.5.1.- | - | -
rxn00426: L-Serine hydro-lyase (deaminating) | L-Serine <=> H2O + Dehydroalanine | cytosol | 4.3.1.17 | - | -
rxn01303: Acetyl-CoA:L-homoserine O-acetyltransferase | Acetyl-CoA + L-Homoserine => CoA + O-Acetyl-L-homoserine | cytosol | 2.3.1.31 | - | -
rxn06078: O-Acetyl-L-homoserine acetate-lyase (adding methanethiol) | H2S2O3 + O-Acetyl-L-homoserine + trdrd => Acetate + Sulfite + Homocysteine + trdox | cytosol | 2.5.1.49 | - | -
rxn01304: Succinyl-CoA:L-homoserine O-succinyltransferase | Succinyl-CoA + L-Homoserine => CoA + O-Succinyl-L-homoserine | cytosol | 2.3.1.46 | - | -
rxn00740: O-Succinyl-L-homoserine succinate-lyase (adding cysteine) | H2O + O-Succinyl-L-homoserine => NH3 + Succinate + H+ + 2-Oxobutyrate | cytosol | 2.5.1.48, 4.2.99.9 | - | -
rxn05105: 2,3-diketo-5-methylthiopentyl-1-phosphate enolase | 2,3-diketo5-methylthio-1-phosphopentane <=> H+ + 2-Hydroxy-3-keto-5-methylthiopentenyl-1-phosphate | cytosol | 3.1.3.77 | - | -
rxn06077: L-methionine:oxidized-thioredoxin S-oxidoreductase | L-Methionine S-oxide + trdrd => H2O + L-Methionine + trdox | cytosol | 1.8.4.13, 1.8.4.14 | - | -